Arginine and proline metabolism in Ruminococcus champanellensis 18P13
Subsystem of AGORA 1.03 Ruminococcus champanellensis 18P13, a genome-scale metabolic model of Ruminococcus champanellensis 18P13. It holds 13 reactions and 15 genes.

- N(2)-acetyl-L-ornithine + Carbamoyl phosphate → N-Acetyl-L-citrulline + phosphate in the cytosol. N-acetylornithine carbamoyltransferase, encoded by 213810.4.peg.2240.
- N(2)-acetyl-L-ornithine + 2-Oxoglutarate ⇌ 2-acetamido-5-oxopentanoate + L-glutamate(1-) in the cytosol. acetylornithine transaminase (EC 2.6.1.11), encoded by 213810.4.peg.2238.
- ATP + L-glutamate(1-) → ADP + L-Glutamate 5-phosphate in the cytosol. glutamate 5-kinase (EC 2.7.2.11), encoded by 213810.4.peg.123.
- L-Glutamate 5-phosphate + H+ + NADPH ⇌ L-Glutamate 5-semialdehyde + NADP+ + phosphate in the cytosol. Glutamate-5-semialdehyde dehydrogenase, reversible, encoded by 213810.4.peg.122.
- N(2)-acetyl-L-ornithine + L-glutamate(1-) ⇌ N-acetyl-L-glutamate(2-) + Ornithine in the cytosol. ornithine transacetylase (EC 2.3.1.35), encoded by 213810.4.peg.2236.
- N-acetyl-L-glutamate(2-) + ATP → N-acetyl-L-gamma-glutamyl phosphate(3-) + ADP in the cytosol. acetylglutamate kinase (EC 2.7.2.8), encoded by 213810.4.peg.2237.
- S-Adenosyl-L-methionine + H+ ⇌ S-Adenosylmethioninamine + CO2 in the cytosol. Adenosylmethionine decarboxylase, encoded by 213810.4.peg.1582.
- L-argininium(1+) + H+ → agmatinium(2+) + CO2 in the cytosol. arginine decarboxylase (EC 4.1.1.19), encoded by 213810.4.peg.1583 or 213810.4.peg.2170.
- agmatinium(2+) + H2O → Putrescine + Urea in the cytosol. agmatinase (EC 3.5.3.11), encoded by 213810.4.peg.1585.
- 2-Oxoglutarate + erythro-4-hydroxy-L-glutamate(1-) → 4-hydroxy-2-oxoglutarate(2-) + L-glutamate(1-) in the cytosol. L-Erythro-4-Hydroxyglutamate:2-Oxoglutarate Aminotransferase (EC 2.6.1.23), encoded by 213810.4.peg.1039 or 213810.4.peg.523 or 213810.4.peg.909.
- 5-Methylthioadenosine + H2O → 5-Methylthio-D-ribose + Adenine in the cytosol. methylthioadenosine nucleosidase (EC 3.2.2.16, 3.2.2.9), encoded by 213810.4.peg.1581.
- NADP+ + L-proline ⇌ 1-Pyrroline-5-carboxylate + 2 H+ + NADPH in the cytosol. L-ProlineNADP+ 5-oxidoreductase, encoded by 213810.4.peg.1570.
- NAD+ + L-proline → 1-Pyrroline-5-carboxylate + 2 H+ + NADH in the cytosol. L-ProlineNAD+ 5-Oxidoreductase (EC 1.5.1.2, 1.5.99.8), encoded by 213810.4.peg.1570.